One subsystem of 767031.3 (emmamglass/PATHGENN), a genome-scale metabolic model of Prevotella denticola F0289: 6 reactions and 10 genes.
The model file names no subsystems; reactions are grouped by the subsystem or pathway that their identifiers have in BiGG, VMH, KEGG or MetaCyc, so a group may be only a fragment of its pathway.
The model names genes by KEGG entries, such as thu:AC731_011185. These are probably homologs, not this organism's own genes.

1. Udp-N-Acetylmuramoyl-L-Alanyl-D-Glutamyl-L-Lysine:Alanyl-D-Alanine Ligase (Adp-Forming), EC 6.3.2.10
   UDP-N-acetylmuramoyl-L-alanyl-D-glutamyl-L-lysine + ATP + Ala-Ala <=> UDP-N-acetylmuramoyl-L-alanyl-D-glutamyl-L-lysyl-D-alanyl-D-alanine + ADP + Phosphate + H+  (cytosol)
   Genes: thu:AC731_011185 or dsf:UWK_01734 or hmo:HM1_1592 or pdn:HMPREF9137_0414

2. Undecaprenyl-diphosphate phosphohydrolase, EC 3.6.1.27
   Bactoprenyl diphosphate + H2O => Phosphate + 2 H+ + Undecaprenylphosphate  (cytosol)
   Genes: pdn:HMPREF9137_1085 or spoi:IMCC21906_01552 or pdn:HMPREF9137_1253

3. Udpmurac(Oyl-L-Ala-D-Gamma-Glu-L-Lys-D-Ala-D-Ala):Undecaprenyl-Phosphate Phospho-N-Acetylmuramoyl-Pentapeptide-Transferase, EC 2.7.8.13
   Undecaprenylphosphate + UDPMurAc(oyl-L-Ala-D-gamma-Glu-L-Lys-D-Ala-D-Ala) <=> MurAc(oyl-L-Ala-D-gamma-Glu-L-Lys-D-Ala-D-Ala)-diphospho- undecaprenol + UMP  (cytosol)
   Genes: pdn:HMPREF9137_0789

4. Udp-N-Acetylmuramoyl-L-Alanyl-Gamma-D-Glutamyl-Meso-2,6-Diaminopimeloyl-D-Alanyl-D-Alanine:Undecaprenyl-Phosphate Phospho-N-Acetylmuramoyl-Pentapeptide-Transferase, EC 2.7.8.13
   Undecaprenylphosphate + UDP-N-acetylmuramoyl-L-alanyl-D-glutamyl-6-carboxy-L-lysyl-D-alanyl- D-alanine <=> Undecaprenyl-diphospho-N-acetylmuramoyl-L-alanyl-D-glutamyl-meso-2-6-diaminopimeloyl-D-alanyl-D-alanine + UMP  (cytosol)
   Genes: pdn:HMPREF9137_0789

5. Udp-N-Acetyl-D-Glucosamine:Undecaprenyl-Diphospho-N-Acetylmuramoyl-L-Alanyl-Gamma-D-Glutamyl-Meso-2,6-Diaminopimeloyl-D-Alanyl-D-Alanine 4-Beta-N-Acetylglucosaminlytransferase, EC 2.4.1.227
   Undecaprenyl-diphospho-N-acetylmuramoyl-L-alanyl-D-glutamyl-meso-2-6-diaminopimeloyl-D-alanyl-D-alanine + UDP-N-acetylglucosamine <=> Undecaprenyl-diphospho-N-acetylmuramoyl--N-acetylglucosamine-L-ala-D-glu-meso-2-6-diaminopimeloyl-D-ala-D-ala + UDP  (cytosol)
   Genes: pdn:HMPREF9137_0786 or lxy:O159_16300

6. Udp-N-Acetyl-D-Glucosamine:N-Acetyl-Alpha-D-Muramyl(Oyl-L-Ala-Gamma-D-Glu-L-Lys-D-Ala-D-Ala)-Diphosphoundecaprenol 4-Beta-N-Acetylglucosaminlytransferase, EC 2.4.1.227
   UDP-N-acetylglucosamine + MurAc(oyl-L-Ala-D-gamma-Glu-L-Lys-D-Ala-D-Ala)-diphospho- undecaprenol <=> Undecaprenyl-diphospho-N-acetylmuramoyl-(N-acetylglucosamine)-L-alanyl-gamma-D-glutamyl-L-lysyl-D-alanyl-D-alanine + UDP  (cytosol)
   Genes: pdn:HMPREF9137_0786 or lxy:O159_16300

Genes: thu:AC731_011185, dsf:UWK_01734, hmo:HM1_1592, pdn:HMPREF9137_0414, pdn:HMPREF9137_0789, pdn:HMPREF9137_0786, lxy:O159_16300, pdn:HMPREF9137_1085, spoi:IMCC21906_01552, pdn:HMPREF9137_1253

Subsystem: Peptidoglycan biosynthesis